Nucleotide Salvage Pathway in an organism or community that the file does not name
Subsystem of CH8-bin.22 (IdunBurgos/Enrichment_cultures_GEM_analysis), a genome-scale metabolic model of an organism or community that the file does not name. It holds 75 reactions and 33 genes.
The model file names no subsystems; reactions are grouped by the subsystem or pathway that their identifiers have in BiGG, VMH, KEGG or MetaCyc, so a group may be only a fragment of its pathway.

- AMP + GTP ⇌ ADP + GDP in the cytosol. Adentylate kinase (GTP) (EC 2.7.4.10, 2.7.4.4), encoded by gene359. Rhea 29863, 29864; MetaNetX MNXR95452.
- ATP → CAMP + Diphosphate in the cytosol. Adenylate cyclase (EC 4.6.1.1), encoded by gene1476. Rhea 15389, 15390; KEGG R00089; MetaNetX MNXR95444.
- CAMP + H2O → AMP + H+ in the cytosol. 3',5'-cyclic-nucleotide phosphodiesterase (EC 3.1.4.17, 3.1.4.53), encoded by gene706. Rhea 25277, 25278; KEGG R00191; MetaNetX MNXR95886.
- 2 ATP + H+ → P1,P4-Bis(5'-adenosyl) tetraphosphate + Diphosphate in the cytosol. Ap4A synthetase (EC 2.7.7), encoded by gene679. Rhea 34935, 34936; MetaNetX MNXR95858.
- P1,P4-Bis(5'-adenosyl) tetraphosphate + H2O → 2 ADP + 2 H+ in the cytosol. Ap4A hydrolase (EC 3.6.1.41), no gene assigned. Rhea 24252, 24253; KEGG R00125; MetaNetX MNXR95856.
- ATP + H2O + H+ → ITP + Ammonium in the cytosol. ATP amine hydrolysis (spontaneous) (EC 3.5.4.17, 3.5.4.18), spontaneous (no gene). Rhea 13037, 13038; KEGG R00088; MetaNetX MNXR96130.
- H2O + ITP → H+ + IDP + Phosphate in the cytosol. Nucleoside-triphosphatase (ITP) (EC 3.6.1.5), encoded by gene1461 or gene651. Rhea 28330, 28331; KEGG R00719; MetaNetX MNXR100892.
- H2O + ITP → H+ + IMP + Diphosphate in the cytosol. Nucleoside triphosphate pyrophosphorylase (itp) (EC 3.6.1.-, 3.6.1.8, 3.6.1.9), encoded by gene964. Rhea 29399, 29400; KEGG R00720; MetaNetX MNXR102056.
- H2O + IMP → Inosine + Phosphate in the cytosol. 5'-nucleotidase (IMP) (EC 3.1.3.5, 3.1.3.99), encoded by gene772. Rhea 27718, 27719; KEGG R01126; MetaNetX MNXR102030.
- ATP + Inosine → ADP + H+ + IMP in the cytosol. Insosine kinase (EC 2.7.1.73), no gene assigned. Rhea 21140, 21141; KEGG R01131; MetaNetX MNXR100845.
- CMP + H2O → Cytosine + Alpha-D-Ribose 5-phosphate in the cytosol. CMP nucleosidase (EC 3.2.2.10), no gene assigned. MetaNetX MNXR96804.
- Cytosine + H2O + H+ → Ammonium + Uracil in the cytosol. Cytosine deaminase (EC 3.5.4.1), encoded by gene48. Rhea 20605, 20606; KEGG R00974; MetaNetX MNXR96927.
- 5-Phospho-alpha-D-ribose 1-diphosphate + Uracil → Diphosphate + UMP in the cytosol. Uracil phosphoribosyltransferase (EC 2.4.2.9), encoded by gene1673. Rhea 13017, 13018; KEGG R00966; MetaNetX MNXR105142.
- H2O + UMP → Phosphate + Uridine in the cytosol. 5'-nucleotidase (UMP) (EC 3.1.3.5), encoded by gene772. Rhea 29359, 29360; KEGG R00963; MetaNetX MNXR102032.
- ATP + UMP ⇌ ADP + UDP in the cytosol. UMP kinase (EC 2.7.4.14, 2.7.4.22, 2.7.4.4), encoded by gene1345 or gene1364 or gene902. Rhea 24400, 24401; KEGG R00158; MetaNetX MNXR105118.
- ATP + CMP ⇌ ADP + CDP in the cytosol. Cytidylate kinase (CMP) (EC 2.7.4.14, 2.7.4.25), encoded by gene1364 or gene902. Rhea 11600, 11601; KEGG R00512; MetaNetX MNXR97047.
- ATP + CDP ⇌ ADP + CTP in the cytosol. Nucleoside-diphosphate kinase (ATP:CDP) (EC 2.7.4.6), encoded by gene1617. Rhea 25237, 25238; KEGG R00570; MetaNetX MNXR101936.
- CTP + H2O → CDP + H+ + Phosphate in the cytosol. Nucleoside-triphosphatase (CTP) (EC 3.6.1.15, 3.6.1.5), encoded by gene1461 or gene651 or gene937. Rhea 29387, 29388; KEGG R00569; MetaNetX MNXR102045.
- CDP + Reduced thioredoxin → DCDP + H2O + Oxidized thioredoxin in the cytosol. Ribonucleoside-diphosphate reductase (CDP) (EC 1.17.4.1), encoded by gene1098 or gene575. KEGG R02024; MetaNetX MNXR104064.
- ATP + DCMP ⇌ ADP + DCDP in the cytosol. Cytidylate kinase (dCMP) (EC 2.7.4.13, 2.7.4.14, 2.7.4.25), encoded by gene1364. Rhea 25094, 25095; KEGG R01665; MetaNetX MNXR97053.
- ATP + DCDP ⇌ ADP + DCTP in the cytosol. Nucleoside-diphosphate kinase (ATP:dCDP) (EC 2.7.4.6), encoded by gene1617. Rhea 27678, 27679; KEGG R02326; MetaNetX MNXR101939.
- DCTP + H2O → DCMP + H+ + Diphosphate in the cytosol. Nucleoside triphosphate pyrophosphorylase (dctp) (EC 3.6.1.12, 3.6.1.65, 3.6.1.9), encoded by gene223. Rhea 22636, 22637; KEGG R01668; MetaNetX MNXR97203.
- DCMP + H2O → Deoxycytidine + Phosphate in the cytosol. 5'-nucleotidase (dCMP) (EC 3.1.3.5, 3.1.3.89), encoded by gene772. Rhea 29363, 29364; KEGG R01664; MetaNetX MNXR102033.
- CTP + H2O → CMP + H+ + Diphosphate in the cytosol. Nucleoside triphosphate pyrophosphorylase (ctp) (EC 3.6.1.65, 3.6.1.8, 3.6.1.9), encoded by gene223. Rhea 27762, 27763; KEGG R00515; MetaNetX MNXR102053.
- CTP + Reduced thioredoxin → DCTP + H2O + Oxidized thioredoxin in the cytosol. Ribonucleoside triphosphate reductase  CTP (EC 1.17.4.2), encoded by gene10 or gene1015. KEGG R02022; MetaNetX MNXR104076.
- 2 GTP → Cyclic diguanosine monophosphate + 2 Diphosphate in the cytosol. Diguanylate cyclase, encoded by gene1128 or gene1829 or gene385 or gene880 or gene949 or gene982. MetaNetX MNXR97353.
- GTP + H2O + H+ → Ammonium + XTP in the cytosol. GTP amine hydrolysis (spontaneous), spontaneous (no gene). MetaNetX MNXR100459.
- H2O + XTP → H+ + Diphosphate + Xanthosine 5'-phosphate in the cytosol. Nucleoside triphosphate pyrophosphorylase (xtp) (EC 3.6.1.-, 3.6.1.66), encoded by gene964. Rhea 28610, 28611; KEGG R02720; MetaNetX MNXR102051.
- H2O + Xanthosine 5'-phosphate → Phosphate + Xanthosine in the cytosol. 5'-nucleotidase (XMP) (EC 3.1.3.5), encoded by gene772. Rhea 28530, 28531; KEGG R02719; MetaNetX MNXR102029.
- 5-Phosphoguanylyl(3->5)guanosine + H2O → 2 GMP + H+ in the cytosol. Linear diguanylate phosphodiesterase, no gene assigned. MetaNetX MNXR101036.
- ATP + GMP ⇌ ADP + GDP in the cytosol. Guanylate kinase (GMP:ATP) (EC 2.7.4.8), encoded by gene359. Rhea 20780, 20781; KEGG R00332; MetaNetX MNXR100144.
- GMP + H2O → Guanosine + Phosphate in the cytosol. 5'-nucleotidase (GMP) (EC 3.1.3.5), encoded by gene772. Rhea 27714, 27715; KEGG R01227; MetaNetX MNXR100381.
- ATP + Guanosine → ADP + GMP + H+ in the cytosol. Guanosine kinase (EC 2.7.1.73), no gene assigned. Rhea 27710, 27711; KEGG R01228; MetaNetX MNXR100432.
- ATP + GDP ⇌ ADP + GTP in the cytosol. Nucleoside-diphosphate kinase (ATP:GDP) (EC 2.7.4.6), encoded by gene1617. Rhea 27686, 27687; KEGG R00330; MetaNetX MNXR96119.
- ATP + UDP ⇌ ADP + UTP in the cytosol. Nucleoside-diphosphate kinase (ATP:UDP) (EC 2.7.4.6), encoded by gene1617. Rhea 25098, 25099; KEGG R00156; MetaNetX MNXR101935.
- H2O + UTP → H+ + Diphosphate + UMP in the cytosol. Nucleoside triphosphate pyrophosphorylase (utp) (EC 3.6.1.8, 3.6.1.9), encoded by gene160 or gene223. Rhea 29395, 29396; KEGG R00662; MetaNetX MNXR102055.
- Reduced thioredoxin + UTP → DUTP + H2O + Oxidized thioredoxin in the cytosol. Ribonucleoside triphosphate reductase  UTP (EC 1.17.4.2), encoded by gene10 or gene1015. KEGG R02023; MetaNetX MNXR104079.
- ATP + DUDP ⇌ ADP + DUTP in the cytosol. Nucleoside-diphosphate kinase (ATP:dUDP) (EC 2.7.4.6), encoded by gene1617. Rhea 28582, 28583; KEGG R02331; MetaNetX MNXR101938.
- ATP + H+ + Nicotinate D-ribonucleotide ⇌ Deamino-NAD+ + Diphosphate in the cytosol. Nicotinate-nucleotide adenylyltransferase (EC 2.7.7.1, 2.7.7.18), no gene assigned. Rhea 22860, 22861; KEGG R03005; MetaNetX MNXR101978.
- CMP + H2O → Cytidine + Phosphate in the cytosol. 5'-nucleotidase (CMP) (EC 3.1.3.5, 3.1.3.91), encoded by gene772. Rhea 29367, 29368; KEGG R00511; MetaNetX MNXR102034.
- AMP + H2O → Adenosine + Phosphate in the cytosol. 5'-nucleotidase (AMP) (EC 3.1.3.5), encoded by gene772. Rhea 29375, 29376; KEGG R00183; MetaNetX MNXR102037.
- Adenosine + H2O + H+ → Inosine + Ammonium in the cytosol. Adenosine deaminase (EC 3.5.4.4), encoded by gene48. Rhea 24408, 24409; KEGG R01560; MetaNetX MNXR95432.
- GTP + H2O → GDP + H+ + Phosphate in the cytosol. Nucleoside-triphosphatase (GTP) (EC 3.6.1.15, 3.6.1.5, 3.6.5.1, 3.6.5.2, 3.6.5.3, 3.6.5.4, 3.6.5.5, 3.6.5.6), encoded by gene1400 or gene1461 or gene2025 or gene651. Rhea 19669, 19670; KEGG R00335; MetaNetX MNXR102043.
- GTP + H2O → GMP + H+ + Diphosphate in the cytosol. Nucleoside triphosphate pyrophosphorylase (gtp) (EC 3.6.1.-, 3.6.1.8, 3.6.1.9), encoded by gene223. Rhea 29391, 29392; KEGG R00426; MetaNetX MNXR102052.
- ATP + H2O → AMP + H+ + Diphosphate in the cytosol. Nucleoside triphosphate pyrophosphorylase (atp) (EC 3.6.1.8, 3.6.1.9), encoded by gene223. Rhea 14245, 14246; KEGG R00087; MetaNetX MNXR102054.
- GTP + H2O → Guanosine + Inorganic triphosphate in the cytosol. Nucleoside triphosphate tripolyhydrolase, encoded by gene167. Rhea 30559, 30560; MetaNetX MNXR102058.
- ADP + Reduced thioredoxin → DADP + H2O + Oxidized thioredoxin in the cytosol. Ribonucleoside-diphosphate reductase (ADP) (EC 1.17.4.1), encoded by gene1098 or gene575. KEGG R02017; MetaNetX MNXR104060.
- ATP + DADP ⇌ ADP + DATP in the cytosol. Nucleoside-diphosphate kinase (ATP:dADP) (EC 2.7.4.6), encoded by gene1617. Rhea 27674, 27675; KEGG R01137; MetaNetX MNXR101940.
- DATP + H2O + H+ → DITP(4-) + Ammonium in the cytosol. DATP amine hydrolysis (spontaneous), spontaneous (no gene). MetaNetX MNXR97174.
- DITP(4-) + H2O → DIMP C10H12N4O7P + H+ + Diphosphate in the cytosol. Nucleoside triphosphate pyrophosphorylase (ditp) (EC 3.6.1.-, 3.6.1.66), encoded by gene964. Rhea 28342, 28343; KEGG R03531; MetaNetX MNXR102050.
- DIMP C10H12N4O7P + H2O → Deoxyinosine + Phosphate in the cytosol. 5'-nucleotidase (dIMP), no gene assigned. Rhea 29383, 29384; MetaNetX MNXR102031.
- Deoxyinosine + Phosphate ⇌ 2-Deoxy-D-ribose 1-phosphate + Hypoxanthine in the cytosol. Purine-nucleoside phosphorylase (Deoxyinosine) (EC 2.4.2.1, 2.4.2.4), no gene assigned. Rhea 27750, 27751; KEGG R02748; MetaNetX MNXR103348.
- Deoxyguanosine + Phosphate ⇌ 2-Deoxy-D-ribose 1-phosphate + Guanine in the cytosol. Purine-nucleoside phosphorylase (Deoxyguanosine) (EC 2.4.2.1, 2.4.2.4), no gene assigned. Rhea 27738, 27739; KEGG R01969; MetaNetX MNXR103346.
- Guanine + 5-Phospho-alpha-D-ribose 1-diphosphate → GMP + Diphosphate in the cytosol. Guanine phosphoribosyltransferase (EC 2.4.2.22, 2.4.2.7, 2.4.2.8), encoded by gene265. Rhea 25424, 25425; KEGG R01229; MetaNetX MNXR100409.
- Hypoxanthine + 5-Phospho-alpha-D-ribose 1-diphosphate → IMP + Diphosphate in the cytosol. Hypoxanthine phosphoribosyltransferase (Hypoxanthine) (EC 2.4.2.8), encoded by gene265. Rhea 17973, 17974; KEGG R01132; MetaNetX MNXR100752.
- DATP + H2O → DAMP + H+ + Diphosphate in the cytosol. Nucleoside triphosphate pyrophosphorylase (datp) (EC 3.6.1.19, 3.6.1.9), encoded by gene223. Rhea 28334, 28335; MetaNetX MNXR97173.
- DAMP + H2O → Deoxyadenosine + Phosphate in the cytosol. 5'-nucleotidase (dAMP) (EC 3.1.3.5, 3.1.3.89), encoded by gene772. Rhea 29371, 29372; KEGG R02088; MetaNetX MNXR102036.
- Deoxyadenosine + H2O + H+ → Deoxyinosine + Ammonium in the cytosol. Deoxyadenosine deaminase (EC 3.5.4.4), encoded by gene48. Rhea 28190, 28191; KEGG R02556; MetaNetX MNXR97076.
- GDP + Reduced thioredoxin → DGDP + H2O + Oxidized thioredoxin in the cytosol. Ribonucleoside-diphosphate reductase (GDP) (EC 1.17.4.1), encoded by gene1098 or gene575. KEGG R02019; MetaNetX MNXR104062.
- ATP + DGMP ⇌ ADP + DGDP in the cytosol. Deoxyguanylate kinase (dGMP:ATP) (EC 2.7.4.12, 2.7.4.13, 2.7.4.8), encoded by gene359. Rhea 12697, 12698; KEGG R02090; MetaNetX MNXR97320.
- ATP + DGDP ⇌ ADP + DGTP in the cytosol. Nucleoside-diphosphate kinase (ATP:dGDP) (EC 2.7.4.6), encoded by gene1617. Rhea 27690, 27691; KEGG R01857; MetaNetX MNXR96118.
- DGTP + H2O → DGMP + H+ + Diphosphate in the cytosol. Nucleoside triphosphate pyrophosphorylase (dgtp) (EC 3.6.1.-, 3.6.1.19, 3.6.1.9), encoded by gene223. Rhea 28362, 28363; KEGG R01855; MetaNetX MNXR102049.
- DGMP + H2O → Deoxyguanosine + Phosphate in the cytosol. 5'-nucleotidase (dGMP) (EC 3.1.3.5, 3.1.3.89), encoded by gene772. Rhea 29379, 29380; KEGG R01968; MetaNetX MNXR102038.
- DGTP + H2O → Deoxyguanosine + Inorganic triphosphate in the cytosol. Nucleoside triphosphate tripolyhydrolase (EC 3.1.5.1), encoded by gene167. Rhea 15193, 15194; KEGG R01856; MetaNetX MNXR102057.
- Reduced thioredoxin + UDP → DUDP + H2O + Oxidized thioredoxin in the cytosol. Ribonucleoside-diphosphate reductase (UDP) (EC 1.17.4.1), encoded by gene1098 or gene575. KEGG R02018; MetaNetX MNXR104066.
- ATP + DUMP ⇌ ADP + DUDP in the cytosol. Uridylate kinase (dUMP) (EC 2.7.4.13, 2.7.4.4, 2.7.4.9), encoded by gene1345. Rhea 30655, 30656; KEGG R02098; MetaNetX MNXR105160.
- ATP + Reduced thioredoxin → DATP + H2O + Oxidized thioredoxin in the cytosol. Ribonucleoside triphosphate reductase  ATP (EC 1.17.4.2), encoded by gene10 or gene1015. KEGG R02014; MetaNetX MNXR104070.
- GTP + Reduced thioredoxin → DGTP + H2O + Oxidized thioredoxin in the cytosol. Ribonucleoside triphosphate reductase  GTP (EC 1.17.4.2), encoded by gene10 or gene1015. KEGG R02020; MetaNetX MNXR104073.
- DUMP + 5,10-Methylenetetrahydrofolate → 7,8-Dihydrofolate + DTMP in the cytosol. Thymidylate synthase (EC 2.1.1.45), encoded by gene486. Rhea 12104, 12105; KEGG R02101; MetaNetX MNXR104889.
- ATP + DTMP ⇌ ADP + DTDP in the cytosol. DTMP kinase (EC 2.7.4.12, 2.7.4.13, 2.7.4.9), encoded by gene2274. Rhea 13517, 13518; KEGG R02094; MetaNetX MNXR97804.
- ATP + DTDP ⇌ ADP + DTTP in the cytosol. Nucleoside-diphosphate kinase (ATP:dTDP) (EC 2.7.4.6), encoded by gene1617. Rhea 27682, 27683; KEGG R02093; MetaNetX MNXR101937.
- DTTP + H2O → DTMP + H+ + Diphosphate in the cytosol. Nucleoside triphosphate pyrophosphorylase (dttp) (EC 3.6.1.19, 3.6.1.9), encoded by gene160 or gene223. Rhea 28534, 28535; KEGG R11323; MetaNetX MNXR97809.
- DTMP + H2O → Phosphate + Thymidine in the cytosol. 5'-nucleotidase (dTMP) (EC 3.1.3.35, 3.1.3.5, 3.1.3.89), encoded by gene772. Rhea 11080, 11081; KEGG R01569; MetaNetX MNXR102035.
- ATP + Thymidine → ADP + DTMP + H+ in the cytosol. Thymidine kinase (ATP:thymidine) (EC 2.7.1.145, 2.7.1.21), no gene assigned. Rhea 19129, 19130; KEGG R01567; MetaNetX MNXR104885.
- 5-Phospho-alpha-D-ribose 1-diphosphate + Xanthine → Diphosphate + Xanthosine 5'-phosphate in the cytosol. Xanthine phosphoribosyltransferase (EC 2.4.2.22, 2.4.2.8), no gene assigned. Rhea 10800, 10801; KEGG R02142; MetaNetX MNXR105243.